Pathway: Metabolic pathways - Pseudomonas mediterranea (part 1 of 10)
KEGG pathway pmed01100
Organism: Pseudomonas mediterranea (Prokaryotes > Bacteria > other Gammaproteobacteria > Pseudomonas)
Derived from the reference map by orthology, which does not show that the pathway is active here.
Class: Pathway map

Fatty acid biosynthesis, elongation (module M00083, complete in this genome):
Step 1: Acetyl-[acyl-carrier protein] + Malonyl-[acyl-carrier protein] <=> Acetoacetyl-[acp]. Acetyl-[acyl-carrier protein] + Malonyl-[acyl-carrier protein] <=> Acetoacetyl-[acp] + CO2 + Acyl-carrier protein (R04355, EC 2.3.1.179, 2.3.1.41). Catalysed by 3-oxoacyl-[acyl-carrier-protein] synthase I: E3Z27_02190, E3Z27_14355, fabB (E3Z27_20055); 3-oxoacyl-[acyl-carrier-protein] synthase II: E3Z27_02175, fabF (E3Z27_11775), fabF (E3Z27_19690).
Step 2: Acetoacetyl-[acp] <=> (3R)-3-Hydroxybutanoyl-[acyl-carrier protein]. (3R)-3-Hydroxybutanoyl-[acyl-carrier protein] + NADP+ <=> Acetoacetyl-[acp] + NADPH + H+ (R04533, EC 1.1.1.100). Catalysed by 3-oxoacyl-[acyl-carrier protein] reductase: fabG (E3Z27_02180), E3Z27_03235, E3Z27_06900, E3Z27_12155, E3Z27_12310, E3Z27_19325, fabG (E3Z27_19700), E3Z27_22005.
Step 3: (3R)-3-Hydroxybutanoyl-[acyl-carrier protein] <=> But-2-enoyl-[acyl-carrier protein]. (3R)-3-Hydroxybutanoyl-[acyl-carrier protein] <=> But-2-enoyl-[acyl-carrier protein] + H2O (R04428, EC 4.2.1.59). Catalysed by 3-hydroxyacyl-[acyl-carrier protein] dehydratase / trans-2-decenoyl-[acyl-carrier protein] isomerase: fabA (E3Z27_20050); 3-hydroxyacyl-[acyl-carrier-protein] dehydratase: fabZ (E3Z27_05625).
Step 4: But-2-enoyl-[acyl-carrier protein] <=> Butyryl-[acp]. Butyryl-[acp] + NAD+ <=> But-2-enoyl-[acyl-carrier protein] + NADH + H+ (R04429, EC 1.3.1.9). Catalysed by enoyl-[acyl-carrier protein] reductase I: E3Z27_16360. Alternatively: Butyryl-[acp] + NADP+ <=> But-2-enoyl-[acyl-carrier protein] + NADPH + H+ (R04430, EC 1.3.1.10). Catalysed by enoyl-[acyl-carrier protein] reductase I: E3Z27_16360.
Step 5: Butyryl-[acp] + Malonyl-[acyl-carrier protein] <=> 3-Oxohexanoyl-[acp]. Butyryl-[acp] + Malonyl-[acyl-carrier protein] <=> 3-Oxohexanoyl-[acp] + CO2 + Acyl-carrier protein (R04952, EC 2.3.1.179, 2.3.1.41). Catalysed by 3-oxoacyl-[acyl-carrier-protein] synthase I: E3Z27_02190, E3Z27_14355, fabB; 3-oxoacyl-[acyl-carrier-protein] synthase II: E3Z27_02175, fabF.
Step 6: 3-Oxohexanoyl-[acp] <=> (3R)-3-Hydroxyhexanoyl-[acyl-carrier protein]. (3R)-3-Hydroxyhexanoyl-[acyl-carrier protein] + NADP+ <=> 3-Oxohexanoyl-[acp] + NADPH + H+ (R04953, EC 1.1.1.100). Catalysed by 3-oxoacyl-[acyl-carrier protein] reductase: fabG, E3Z27_03235, E3Z27_06900, E3Z27_12155, E3Z27_12310, E3Z27_19325, E3Z27_22005.
Step 7: (3R)-3-Hydroxyhexanoyl-[acyl-carrier protein] <=> trans-Hex-2-enoyl-[acp]. (3R)-3-Hydroxyhexanoyl-[acyl-carrier protein] <=> trans-Hex-2-enoyl-[acp] + H2O (R04954, EC 4.2.1.59). Catalysed by 3-hydroxyacyl-[acyl-carrier protein] dehydratase / trans-2-decenoyl-[acyl-carrier protein] isomerase: fabA; 3-hydroxyacyl-[acyl-carrier-protein] dehydratase: fabZ.
Step 8: trans-Hex-2-enoyl-[acp] <=> Hexanoyl-[acp]. Hexanoyl-[acp] + NAD+ <=> trans-Hex-2-enoyl-[acp] + NADH + H+ (R04955, EC 1.3.1.9). Catalysed by enoyl-[acyl-carrier protein] reductase I: E3Z27_16360. Alternatively: Hexanoyl-[acp] + NADP+ <=> trans-Hex-2-enoyl-[acp] + NADPH + H+ (R04956, EC 1.3.1.10). Catalysed by enoyl-[acyl-carrier protein] reductase I: E3Z27_16360.
Step 9: Hexanoyl-[acp] + Malonyl-[acyl-carrier protein] <=> 3-Oxooctanoyl-[acp]. Hexanoyl-[acp] + Malonyl-[acyl-carrier protein] <=> 3-Oxooctanoyl-[acp] + CO2 + Acyl-carrier protein (R04957, EC 2.3.1.179, 2.3.1.41). Catalysed by 3-oxoacyl-[acyl-carrier-protein] synthase I: E3Z27_02190, E3Z27_14355, fabB; 3-oxoacyl-[acyl-carrier-protein] synthase II: E3Z27_02175, fabF.
Step 10: 3-Oxooctanoyl-[acp] <=> (3R)-3-Hydroxyoctanoyl-[acyl-carrier protein]. (3R)-3-Hydroxyoctanoyl-[acyl-carrier protein] + NADP+ <=> 3-Oxooctanoyl-[acp] + NADPH + H+ (R04536, EC 1.1.1.100). Catalysed by 3-oxoacyl-[acyl-carrier protein] reductase: fabG, E3Z27_03235, E3Z27_06900, E3Z27_12155, E3Z27_12310, E3Z27_19325, E3Z27_22005.
Step 11: (3R)-3-Hydroxyoctanoyl-[acyl-carrier protein] <=> trans-Oct-2-enoyl-[acp]. (3R)-3-Hydroxyoctanoyl-[acyl-carrier protein] <=> trans-Oct-2-enoyl-[acp] + H2O (R04537, EC 4.2.1.59). Catalysed by 3-hydroxyacyl-[acyl-carrier protein] dehydratase / trans-2-decenoyl-[acyl-carrier protein] isomerase: fabA; 3-hydroxyacyl-[acyl-carrier-protein] dehydratase: fabZ.
Step 12: trans-Oct-2-enoyl-[acp] <=> Octanoyl-[acp]. Octanoyl-[acp] + NAD+ <=> trans-Oct-2-enoyl-[acp] + NADH + H+ (R04958, EC 1.3.1.9). Catalysed by enoyl-[acyl-carrier protein] reductase I: E3Z27_16360. Alternatively: Octanoyl-[acp] + NADP+ <=> trans-Oct-2-enoyl-[acp] + NADPH + H+ (R04959, EC 1.3.1.10). Catalysed by enoyl-[acyl-carrier protein] reductase I: E3Z27_16360.
Step 13: Octanoyl-[acp] + Malonyl-[acyl-carrier protein] <=> 3-Oxodecanoyl-[acp]. Octanoyl-[acp] + Malonyl-[acyl-carrier protein] <=> 3-Oxodecanoyl-[acp] + CO2 + Acyl-carrier protein (R04960, EC 2.3.1.179, 2.3.1.41). Catalysed by 3-oxoacyl-[acyl-carrier-protein] synthase I: E3Z27_02190, E3Z27_14355, fabB; 3-oxoacyl-[acyl-carrier-protein] synthase II: E3Z27_02175, fabF.
Step 14: 3-Oxodecanoyl-[acp] <=> (3R)-3-Hydroxydecanoyl-[acyl-carrier protein]. (3R)-3-Hydroxydecanoyl-[acyl-carrier protein] + NADP+ <=> 3-Oxodecanoyl-[acp] + NADPH (R04534, EC 1.1.1.100). Catalysed by 3-oxoacyl-[acyl-carrier protein] reductase: fabG, E3Z27_03235, E3Z27_06900, E3Z27_12155, E3Z27_12310, E3Z27_19325, E3Z27_22005.
Step 15: (3R)-3-Hydroxydecanoyl-[acyl-carrier protein] <=> trans-Dec-2-enoyl-[acp]. (3R)-3-Hydroxydecanoyl-[acyl-carrier protein] <=> trans-Dec-2-enoyl-[acp] + H2O (R04535, EC 4.2.1.59). Catalysed by 3-hydroxyacyl-[acyl-carrier protein] dehydratase / trans-2-decenoyl-[acyl-carrier protein] isomerase: fabA; 3-hydroxyacyl-[acyl-carrier-protein] dehydratase: fabZ.
Step 16: trans-Dec-2-enoyl-[acp] <=> Decanoyl-[acp]. Decanoyl-[acp] + NAD+ <=> trans-Dec-2-enoyl-[acp] + NADH + H+ (R04961, EC 1.3.1.9). Catalysed by enoyl-[acyl-carrier protein] reductase I: E3Z27_16360. Alternatively: Decanoyl-[acp] + NADP+ <=> trans-Dec-2-enoyl-[acp] + NADPH + H+ (R04962, EC 1.3.1.10). Catalysed by enoyl-[acyl-carrier protein] reductase I: E3Z27_16360.
Step 17: Decanoyl-[acp] + Malonyl-[acyl-carrier protein] <=> 3-Oxododecanoyl-[acp]. Decanoyl-[acp] + Malonyl-[acyl-carrier protein] <=> 3-Oxododecanoyl-[acp] + CO2 + Acyl-carrier protein (R04963, EC 2.3.1.179, 2.3.1.41). Catalysed by 3-oxoacyl-[acyl-carrier-protein] synthase I: E3Z27_02190, E3Z27_14355, fabB; 3-oxoacyl-[acyl-carrier-protein] synthase II: E3Z27_02175, fabF.
Step 18: 3-Oxododecanoyl-[acp] <=> (3R)-3-Hydroxydodecanoyl-[acyl-carrier protein]. (3R)-3-Hydroxydodecanoyl-[acyl-carrier protein] + NADP+ <=> 3-Oxododecanoyl-[acp] + NADPH + H+ (R04964, EC 1.1.1.100). Catalysed by 3-oxoacyl-[acyl-carrier protein] reductase: fabG, E3Z27_03235, E3Z27_06900, E3Z27_12155, E3Z27_12310, E3Z27_19325, E3Z27_22005.
Step 19: (3R)-3-Hydroxydodecanoyl-[acyl-carrier protein] <=> trans-Dodec-2-enoyl-[acp]. (3R)-3-Hydroxydodecanoyl-[acyl-carrier protein] <=> trans-Dodec-2-enoyl-[acp] + H2O (R04965, EC 4.2.1.59). Catalysed by 3-hydroxyacyl-[acyl-carrier protein] dehydratase / trans-2-decenoyl-[acyl-carrier protein] isomerase: fabA; 3-hydroxyacyl-[acyl-carrier-protein] dehydratase: fabZ.
Step 20: trans-Dodec-2-enoyl-[acp] <=> Dodecanoyl-[acyl-carrier protein]. Dodecanoyl-[acyl-carrier protein] + NAD+ <=> trans-Dodec-2-enoyl-[acp] + NADH + H+ (R04724, EC 1.3.1.9). Catalysed by enoyl-[acyl-carrier protein] reductase I: E3Z27_16360. Alternatively: Dodecanoyl-[acyl-carrier protein] + NADP+ <=> trans-Dodec-2-enoyl-[acp] + NADPH + H+ (R04725, EC 1.3.1.10). Catalysed by enoyl-[acyl-carrier protein] reductase I: E3Z27_16360.
Step 21: Dodecanoyl-[acyl-carrier protein] + Malonyl-[acyl-carrier protein] <=> 3-Oxotetradecanoyl-[acp]. Dodecanoyl-[acyl-carrier protein] + Malonyl-[acyl-carrier protein] <=> 3-Oxotetradecanoyl-[acp] + CO2 + Acyl-carrier protein (R04726, EC 2.3.1.179, 2.3.1.41). Catalysed by 3-oxoacyl-[acyl-carrier-protein] synthase I: E3Z27_02190, E3Z27_14355, fabB; 3-oxoacyl-[acyl-carrier-protein] synthase II: E3Z27_02175, fabF.
Step 22: 3-Oxotetradecanoyl-[acp] <=> (3R)-3-Hydroxytetradecanoyl-[acyl-carrier protein]. (3R)-3-Hydroxytetradecanoyl-[acyl-carrier protein] + NADP+ <=> 3-Oxotetradecanoyl-[acp] + NADPH + H+ (R04566, EC 1.1.1.100). Catalysed by 3-oxoacyl-[acyl-carrier protein] reductase: fabG, E3Z27_03235, E3Z27_06900, E3Z27_12155, E3Z27_12310, E3Z27_19325, E3Z27_22005.
Step 23: (3R)-3-Hydroxytetradecanoyl-[acyl-carrier protein] <=> trans-Tetradec-2-enoyl-[acp]. (3R)-3-Hydroxytetradecanoyl-[acyl-carrier protein] <=> trans-Tetradec-2-enoyl-[acp] + H2O (R04568, EC 4.2.1.59). Catalysed by 3-hydroxyacyl-[acyl-carrier protein] dehydratase / trans-2-decenoyl-[acyl-carrier protein] isomerase: fabA; 3-hydroxyacyl-[acyl-carrier-protein] dehydratase: fabZ.
Step 24: trans-Tetradec-2-enoyl-[acp] <=> Tetradecanoyl-[acp]. Tetradecanoyl-[acp] + NAD+ <=> trans-Tetradec-2-enoyl-[acp] + NADH + H+ (R04966, EC 1.3.1.9). Catalysed by enoyl-[acyl-carrier protein] reductase I: E3Z27_16360. Alternatively: Tetradecanoyl-[acp] + NADP+ <=> trans-Tetradec-2-enoyl-[acp] + NADPH + H+ (R04967, EC 1.3.1.10). Catalysed by enoyl-[acyl-carrier protein] reductase I: E3Z27_16360.
Step 25: Tetradecanoyl-[acp] + Malonyl-[acyl-carrier protein] <=> 3-Oxohexadecanoyl-[acp]. Tetradecanoyl-[acp] + Malonyl-[acyl-carrier protein] <=> 3-Oxohexadecanoyl-[acp] + CO2 + Acyl-carrier protein (R04968, EC 2.3.1.179, 2.3.1.41). Catalysed by 3-oxoacyl-[acyl-carrier-protein] synthase I: E3Z27_02190, E3Z27_14355, fabB; 3-oxoacyl-[acyl-carrier-protein] synthase II: E3Z27_02175, fabF.
Step 26: 3-Oxohexadecanoyl-[acp] <=> (3R)-3-Hydroxypalmitoyl-[acyl-carrier protein]. (3R)-3-Hydroxypalmitoyl-[acyl-carrier protein] + NADP+ <=> 3-Oxohexadecanoyl-[acp] + NADPH + H+ (R04543, EC 1.1.1.100). Catalysed by 3-oxoacyl-[acyl-carrier protein] reductase: fabG, E3Z27_03235, E3Z27_06900, E3Z27_12155, E3Z27_12310, E3Z27_19325, E3Z27_22005.
Step 27: (3R)-3-Hydroxypalmitoyl-[acyl-carrier protein] <=> trans-Hexadec-2-enoyl-[acp]. (3R)-3-Hydroxypalmitoyl-[acyl-carrier protein] <=> trans-Hexadec-2-enoyl-[acp] + H2O (R04544, EC 4.2.1.59). Catalysed by 3-hydroxyacyl-[acyl-carrier protein] dehydratase / trans-2-decenoyl-[acyl-carrier protein] isomerase: fabA; 3-hydroxyacyl-[acyl-carrier-protein] dehydratase: fabZ.
Step 28: trans-Hexadec-2-enoyl-[acp] <=> Hexadecanoyl-[acp]. Hexadecanoyl-[acp] + NAD+ <=> trans-Hexadec-2-enoyl-[acp] + NADH + H+ (R04969, EC 1.3.1.9). Catalysed by enoyl-[acyl-carrier protein] reductase I: E3Z27_16360. Alternatively: Hexadecanoyl-[acp] + NADP+ <=> trans-Hexadec-2-enoyl-[acp] + NADPH + H+ (R04970, EC 1.3.1.10). Catalysed by enoyl-[acyl-carrier protein] reductase I: E3Z27_16360.

beta-Oxidation (module M00087, complete in this genome):
Step 1: Palmitoyl-CoA <=> trans-Hexadec-2-enoyl-CoA. Palmitoyl-CoA + FAD <=> trans-Hexadec-2-enoyl-CoA + FADH2 (R01279, EC 1.3.8.7, 1.3.8.8, 1.3.99.-). Catalysed by acyl-CoA dehydrogenase: E3Z27_09900; long-chain-acyl-CoA dehydrogenase: E3Z27_23410; acyl-CoA dehydrogenase: E3Z27_19830.
Step 2: trans-Hexadec-2-enoyl-CoA <=> (S)-3-Hydroxyhexadecanoyl-CoA. (S)-3-Hydroxyhexadecanoyl-CoA <=> trans-Hexadec-2-enoyl-CoA + H2O (R04738, EC 4.2.1.17). Catalysed by enoyl-CoA hydratase: E3Z27_14875; 3-hydroxyacyl-CoA dehydrogenase / enoyl-CoA hydratase / 3-hydroxybutyryl-CoA epimerase: E3Z27_19470; 3-hydroxyacyl-CoA dehydrogenase / enoyl-CoA hydratase / 3-hydroxybutyryl-CoA epimerase / enoyl-CoA isomerase: fadB (E3Z27_09295).
Step 3: (S)-3-Hydroxyhexadecanoyl-CoA <=> 3-Oxopalmitoyl-CoA. (S)-3-Hydroxyhexadecanoyl-CoA + NAD+ <=> 3-Oxopalmitoyl-CoA + NADH + H+ (R04737, EC 1.1.1.35). Catalysed by 3-hydroxyacyl-CoA dehydrogenase / enoyl-CoA hydratase / 3-hydroxybutyryl-CoA epimerase: E3Z27_19470; 3-hydroxyacyl-CoA dehydrogenase / enoyl-CoA hydratase / 3-hydroxybutyryl-CoA epimerase / enoyl-CoA isomerase: fadB.
Step 4: 3-Oxopalmitoyl-CoA <=> Tetradecanoyl-CoA + Acetyl-CoA. Tetradecanoyl-CoA + Acetyl-CoA <=> CoA + 3-Oxopalmitoyl-CoA (R03991, EC 2.3.1.16). Catalysed by acetyl-CoA acyltransferase: E3Z27_08160, fadA (E3Z27_09300).
Step 5: Tetradecanoyl-CoA <=> trans-Tetradec-2-enoyl-CoA. Tetradecanoyl-CoA + FAD <=> trans-Tetradec-2-enoyl-CoA + FADH2 (R03990, EC 1.3.8.7, 1.3.8.8, 1.3.99.-). Catalysed by acyl-CoA dehydrogenase: E3Z27_09900; long-chain-acyl-CoA dehydrogenase: E3Z27_23410; acyl-CoA dehydrogenase: E3Z27_19830.
Step 6: trans-Tetradec-2-enoyl-CoA <=> (S)-3-Hydroxytetradecanoyl-CoA. (S)-3-Hydroxytetradecanoyl-CoA <=> trans-Tetradec-2-enoyl-CoA + H2O (R04740, EC 4.2.1.17). Catalysed by enoyl-CoA hydratase: E3Z27_14875; 3-hydroxyacyl-CoA dehydrogenase / enoyl-CoA hydratase / 3-hydroxybutyryl-CoA epimerase: E3Z27_19470; 3-hydroxyacyl-CoA dehydrogenase / enoyl-CoA hydratase / 3-hydroxybutyryl-CoA epimerase / enoyl-CoA isomerase: fadB.
Step 7: (S)-3-Hydroxytetradecanoyl-CoA <=> 3-Oxotetradecanoyl-CoA. (S)-3-Hydroxytetradecanoyl-CoA + NAD+ <=> 3-Oxotetradecanoyl-CoA + NADH (R04739, EC 1.1.1.35). Catalysed by 3-hydroxyacyl-CoA dehydrogenase / enoyl-CoA hydratase / 3-hydroxybutyryl-CoA epimerase: E3Z27_19470; 3-hydroxyacyl-CoA dehydrogenase / enoyl-CoA hydratase / 3-hydroxybutyryl-CoA epimerase / enoyl-CoA isomerase: fadB.
Step 8: 3-Oxotetradecanoyl-CoA <=> Lauroyl-CoA + Acetyl-CoA. Lauroyl-CoA + Acetyl-CoA <=> CoA + 3-Oxotetradecanoyl-CoA (R03858, EC 2.3.1.16). Catalysed by acetyl-CoA acyltransferase: E3Z27_08160, fadA.
Step 9: Lauroyl-CoA <=> 2-trans-Dodecenoyl-CoA. Lauroyl-CoA + FAD <=> 2-trans-Dodecenoyl-CoA + FADH2 (R03857, EC 1.3.8.7, 1.3.8.8, 1.3.99.-). Catalysed by acyl-CoA dehydrogenase: E3Z27_09900; long-chain-acyl-CoA dehydrogenase: E3Z27_23410; acyl-CoA dehydrogenase: E3Z27_19830.
Step 10: 2-trans-Dodecenoyl-CoA <=> (S)-3-Hydroxydodecanoyl-CoA. (S)-3-Hydroxydodecanoyl-CoA <=> 2-trans-Dodecenoyl-CoA + H2O (R04170, EC 4.2.1.17). Catalysed by enoyl-CoA hydratase: E3Z27_14875; 3-hydroxyacyl-CoA dehydrogenase / enoyl-CoA hydratase / 3-hydroxybutyryl-CoA epimerase: E3Z27_19470; 3-hydroxyacyl-CoA dehydrogenase / enoyl-CoA hydratase / 3-hydroxybutyryl-CoA epimerase / enoyl-CoA isomerase: fadB.
Step 11: (S)-3-Hydroxydodecanoyl-CoA <=> 3-Oxododecanoyl-CoA. (S)-3-Hydroxydodecanoyl-CoA + NAD+ <=> 3-Oxododecanoyl-CoA + NADH + H+ (R04741, EC 1.1.1.35). Catalysed by 3-hydroxyacyl-CoA dehydrogenase / enoyl-CoA hydratase / 3-hydroxybutyryl-CoA epimerase: E3Z27_19470; 3-hydroxyacyl-CoA dehydrogenase / enoyl-CoA hydratase / 3-hydroxybutyryl-CoA epimerase / enoyl-CoA isomerase: fadB.
Step 12: 3-Oxododecanoyl-CoA <=> Decanoyl-CoA + Acetyl-CoA. Decanoyl-CoA + Acetyl-CoA <=> CoA + 3-Oxododecanoyl-CoA (R04742, EC 2.3.1.16). Catalysed by acetyl-CoA acyltransferase: E3Z27_08160, fadA.
Step 13: Decanoyl-CoA <=> trans-Dec-2-enoyl-CoA. Decanoyl-CoA + FAD <=> trans-Dec-2-enoyl-CoA + FADH2 (R04754, EC 1.3.8.7, 1.3.8.8, 1.3.99.-). Catalysed by acyl-CoA dehydrogenase: E3Z27_09900; long-chain-acyl-CoA dehydrogenase: E3Z27_23410; acyl-CoA dehydrogenase: E3Z27_19830.
Step 14: trans-Dec-2-enoyl-CoA <=> (S)-Hydroxydecanoyl-CoA. (S)-Hydroxydecanoyl-CoA <=> trans-Dec-2-enoyl-CoA + H2O (R04744, EC 4.2.1.17). Catalysed by enoyl-CoA hydratase: E3Z27_14875; 3-hydroxyacyl-CoA dehydrogenase / enoyl-CoA hydratase / 3-hydroxybutyryl-CoA epimerase: E3Z27_19470; 3-hydroxyacyl-CoA dehydrogenase / enoyl-CoA hydratase / 3-hydroxybutyryl-CoA epimerase / enoyl-CoA isomerase: fadB.
Step 15: (S)-Hydroxydecanoyl-CoA <=> 3-Oxodecanoyl-CoA. Reaction R04743. No gene is listed for this step.
Step 16: 3-Oxodecanoyl-CoA <=> Octanoyl-CoA + Acetyl-CoA. Octanoyl-CoA + Acetyl-CoA <=> CoA + 3-Oxodecanoyl-CoA (R03778, EC 2.3.1.16). Catalysed by acetyl-CoA acyltransferase: E3Z27_08160, fadA.
Step 17: Octanoyl-CoA <=> trans-Oct-2-enoyl-CoA. Octanoyl-CoA + FAD <=> trans-Oct-2-enoyl-CoA + FADH2 (R03777, EC 1.3.8.7, 1.3.8.8, 1.3.99.-). Catalysed by acyl-CoA dehydrogenase: E3Z27_09900; long-chain-acyl-CoA dehydrogenase: E3Z27_23410; acyl-CoA dehydrogenase: E3Z27_19830.
Step 18: trans-Oct-2-enoyl-CoA <=> (S)-3-Hydroxyoctanoyl-CoA. (S)-3-Hydroxyoctanoyl-CoA <=> trans-Oct-2-enoyl-CoA + H2O (R04746, EC 4.2.1.17). Catalysed by enoyl-CoA hydratase: E3Z27_14875; 3-hydroxyacyl-CoA dehydrogenase / enoyl-CoA hydratase / 3-hydroxybutyryl-CoA epimerase: E3Z27_19470; 3-hydroxyacyl-CoA dehydrogenase / enoyl-CoA hydratase / 3-hydroxybutyryl-CoA epimerase / enoyl-CoA isomerase: fadB.
Step 19: (S)-3-Hydroxyoctanoyl-CoA <=> 3-Oxooctanoyl-CoA. (S)-3-Hydroxyoctanoyl-CoA + NAD+ <=> 3-Oxooctanoyl-CoA + NADH + H+ (R04745, EC 1.1.1.35). Catalysed by 3-hydroxyacyl-CoA dehydrogenase / enoyl-CoA hydratase / 3-hydroxybutyryl-CoA epimerase: E3Z27_19470; 3-hydroxyacyl-CoA dehydrogenase / enoyl-CoA hydratase / 3-hydroxybutyryl-CoA epimerase / enoyl-CoA isomerase: fadB.
Step 20: 3-Oxooctanoyl-CoA <=> Hexanoyl-CoA + Acetyl-CoA. Hexanoyl-CoA + Acetyl-CoA <=> CoA + 3-Oxooctanoyl-CoA (R04747, EC 2.3.1.16). Catalysed by acetyl-CoA acyltransferase: E3Z27_08160, fadA.
Step 21: Hexanoyl-CoA <=> trans-Hex-2-enoyl-CoA. Hexanoyl-CoA + FAD <=> trans-Hex-2-enoyl-CoA + FADH2 (R04751, EC 1.3.8.1, 1.3.8.7, 1.3.8.8, 1.3.99.-). Catalysed by butyryl-CoA dehydrogenase: E3Z27_14880; acyl-CoA dehydrogenase: E3Z27_09900; long-chain-acyl-CoA dehydrogenase: E3Z27_23410; acyl-CoA dehydrogenase: E3Z27_19830.
Step 22: trans-Hex-2-enoyl-CoA <=> (S)-Hydroxyhexanoyl-CoA. (S)-Hydroxyhexanoyl-CoA <=> trans-Hex-2-enoyl-CoA + H2O (R04749, EC 4.2.1.17). Catalysed by enoyl-CoA hydratase: E3Z27_14875; 3-hydroxyacyl-CoA dehydrogenase / enoyl-CoA hydratase / 3-hydroxybutyryl-CoA epimerase: E3Z27_19470; 3-hydroxyacyl-CoA dehydrogenase / enoyl-CoA hydratase / 3-hydroxybutyryl-CoA epimerase / enoyl-CoA isomerase: fadB.
Step 23: (S)-Hydroxyhexanoyl-CoA <=> 3-Oxohexanoyl-CoA. (S)-Hydroxyhexanoyl-CoA + NAD+ <=> 3-Oxohexanoyl-CoA + NADH + H+ (R04748, EC 1.1.1.35). Catalysed by 3-hydroxyacyl-CoA dehydrogenase / enoyl-CoA hydratase / 3-hydroxybutyryl-CoA epimerase: E3Z27_19470; 3-hydroxyacyl-CoA dehydrogenase / enoyl-CoA hydratase / 3-hydroxybutyryl-CoA epimerase / enoyl-CoA isomerase: fadB.
Step 24: 3-Oxohexanoyl-CoA <=> Butanoyl-CoA + Acetyl-CoA. Acetyl-CoA + Butanoyl-CoA <=> CoA + 3-Oxohexanoyl-CoA (R01177, EC 2.3.1.16, 2.3.1.9). Catalysed by acetyl-CoA C-acetyltransferase: E3Z27_03240, E3Z27_10305, E3Z27_14885, E3Z27_19475; acetyl-CoA acyltransferase: E3Z27_08160, fadA.
Step 25: Butanoyl-CoA <=> Crotonoyl-CoA. Butanoyl-CoA + FAD <=> FADH2 + Crotonoyl-CoA (R01175, EC 1.3.8.1, 1.3.8.7, 1.3.99.-). Catalysed by butyryl-CoA dehydrogenase: E3Z27_14880; acyl-CoA dehydrogenase: E3Z27_09900; acyl-CoA dehydrogenase: E3Z27_19830.
Step 26: Crotonoyl-CoA <=> (S)-3-Hydroxybutanoyl-CoA. (S)-3-Hydroxybutanoyl-CoA <=> Crotonoyl-CoA + H2O (R03026, EC 4.2.1.17). Catalysed by enoyl-CoA hydratase: E3Z27_14875; 3-hydroxyacyl-CoA dehydrogenase / enoyl-CoA hydratase / 3-hydroxybutyryl-CoA epimerase: E3Z27_19470; 3-hydroxyacyl-CoA dehydrogenase / enoyl-CoA hydratase / 3-hydroxybutyryl-CoA epimerase / enoyl-CoA isomerase: fadB.
Step 27: (S)-3-Hydroxybutanoyl-CoA <=> Acetoacetyl-CoA. (S)-3-Hydroxybutanoyl-CoA + NAD+ <=> Acetoacetyl-CoA + NADH + H+ (R01975, EC 1.1.1.35). Catalysed by 3-hydroxyacyl-CoA dehydrogenase / enoyl-CoA hydratase / 3-hydroxybutyryl-CoA epimerase: E3Z27_19470; 3-hydroxyacyl-CoA dehydrogenase / enoyl-CoA hydratase / 3-hydroxybutyryl-CoA epimerase / enoyl-CoA isomerase: fadB.
Step 28: Acetoacetyl-CoA <=> Acetyl-CoA. 2 Acetyl-CoA <=> CoA + Acetoacetyl-CoA (R00238, EC 2.3.1.16, 2.3.1.9). Catalysed by acetyl-CoA C-acetyltransferase: E3Z27_03240, E3Z27_10305, E3Z27_14885, E3Z27_19475; acetyl-CoA acyltransferase: E3Z27_08160, fadA.

Citrate cycle (TCA cycle, Krebs cycle) (module M00009, complete in this genome):
Step 1: Acetyl-CoA + Oxaloacetate <=> Citrate. Citrate + CoA <=> Acetyl-CoA + H2O + Oxaloacetate (R00351, EC 2.3.3.1, 2.3.3.5). Catalysed by citrate synthase: E3Z27_11055, E3Z27_11520; 2-methylcitrate synthase: prpC (E3Z27_19265).
Step 2: Citrate <=> Isocitrate. Citrate <=> cis-Aconitate + H2O (R01325, EC 4.2.1.3). Catalysed by aconitate hydratase 2 / 2-methylisocitrate dehydratase: acnB (E3Z27_16420); aconitate hydratase A / 2-methylisocitrate dehydratase: acnA (E3Z27_09235). Then: Isocitrate <=> cis-Aconitate + H2O (R01900, EC 4.2.1.3). Catalysed by aconitate hydratase 2 / 2-methylisocitrate dehydratase: acnB; aconitate hydratase A / 2-methylisocitrate dehydratase: acnA. Alternatively: Citrate <=> Isocitrate (R01324, EC 4.2.1.3). Catalysed by aconitate hydratase 2 / 2-methylisocitrate dehydratase: acnB; aconitate hydratase A / 2-methylisocitrate dehydratase: acnA.
Step 3: Isocitrate <=> 2-Oxoglutarate. Isocitrate + NADP+ <=> Oxalosuccinate + NADPH + H+ (R01899, EC 1.1.1.42). Catalysed by isocitrate dehydrogenase: E3Z27_17710, E3Z27_17715. Then: Oxalosuccinate <=> 2-Oxoglutarate + CO2 (R00268, EC 1.1.1.42). Catalysed by isocitrate dehydrogenase: E3Z27_17710, E3Z27_17715. Alternatively: Isocitrate + NADP+ <=> 2-Oxoglutarate + CO2 + NADPH + H+ (R00267, EC 1.1.1.42). Catalysed by isocitrate dehydrogenase: E3Z27_17710, E3Z27_17715.
Step 4: 2-Oxoglutarate + Enzyme N6-(lipoyl)lysine => [Dihydrolipoyllysine-residue succinyltransferase] S-succinyldihydrolipoyllysine. 2-Oxoglutarate + Thiamin diphosphate <=> 3-Carboxy-1-hydroxypropyl-ThPP + CO2 (R00621, EC 1.2.4.2). Catalysed by 2-oxoglutarate dehydrogenase E1 component: E3Z27_20125. Then: 3-Carboxy-1-hydroxypropyl-ThPP + Enzyme N6-(lipoyl)lysine <=> [Dihydrolipoyllysine-residue succinyltransferase] S-succinyldihydrolipoyllysine + Thiamin diphosphate (R03316, EC 1.2.4.2). Catalysed by 2-oxoglutarate dehydrogenase E1 component: E3Z27_20125. Alternatively: 2-Oxoglutarate + Enzyme N6-(lipoyl)lysine <=> [Dihydrolipoyllysine-residue succinyltransferase] S-succinyldihydrolipoyllysine + CO2 (R01700, EC 1.2.4.2). Catalysed by 2-oxoglutarate dehydrogenase E1 component: E3Z27_20125.
Step 5: [Dihydrolipoyllysine-residue succinyltransferase] S-succinyldihydrolipoyllysine => Succinyl-CoA + Enzyme N6-(dihydrolipoyl)lysine. Succinyl-CoA + Enzyme N6-(dihydrolipoyl)lysine <=> CoA + [Dihydrolipoyllysine-residue succinyltransferase] S-succinyldihydrolipoyllysine (R02570, EC 2.3.1.61). Catalysed by 2-oxoglutarate dehydrogenase E2 component (dihydrolipoamide succinyltransferase): odhB (E3Z27_20120).
Step 6: Enzyme N6-(dihydrolipoyl)lysine <=> Enzyme N6-(lipoyl)lysine. Enzyme N6-(dihydrolipoyl)lysine + NAD+ <=> Enzyme N6-(lipoyl)lysine + NADH + H+ (R07618, EC 1.8.1.4). Catalysed by dihydrolipoyl dehydrogenase: lpdA (E3Z27_16795), lpdA (E3Z27_20115).
Step 7: Succinyl-CoA <=> Succinate. ATP + Succinate + CoA <=> ADP + Orthophosphate + Succinyl-CoA (R00405, EC 6.2.1.5). Catalysed by succinyl-CoA synthetase alpha subunit: sucD (E3Z27_20105); succinyl-CoA synthetase beta subunit: sucC (E3Z27_20110). Alternatively: Succinyl-CoA + Acetate <=> Acetyl-CoA + Succinate (R10343, EC 2.8.3.18). Catalysed by succinyl-CoA:acetate CoA-transferase: E3Z27_00645.
Step 8: Succinate <=> Fumarate. Quinone + Succinate <=> Hydroquinone + Fumarate (R02164, EC 1.3.5.1). Catalysed by succinate dehydrogenase flavoprotein subunit: E3Z27_20135; succinate dehydrogenase iron-sulfur subunit: sdhB (E3Z27_20130); succinate dehydrogenase cytochrome b subunit: sdhC (E3Z27_20145); succinate dehydrogenase membrane anchor subunit: sdhD (E3Z27_20140).
Step 9: Fumarate <=> (S)-Malate. (S)-Malate <=> Fumarate + H2O (R01082, EC 4.2.1.2). Catalysed by fumarate hydratase, class I: E3Z27_22595; fumarate hydratase, class II: E3Z27_04185, E3Z27_08175.
Step 10: (S)-Malate <=> Oxaloacetate. (S)-Malate + Quinone <=> Oxaloacetate + Hydroquinone (R00361, EC 1.1.5.4). Catalysed by malate dehydrogenase (quinone): mqo (E3Z27_15150), mqo (E3Z27_23540).

Tetrahydrofolate biosynthesis, GTP => THF (module M00126, complete in this genome):
Step 1: GTP <=> Formamidopyrimidine nucleoside triphosphate. GTP + H2O <=> Formamidopyrimidine nucleoside triphosphate (R00428, EC 3.5.4.16). Catalysed by GTP cyclohydrolase IA: folE (E3Z27_04405), folE (E3Z27_20340); GTP cyclohydrolase IB: E3Z27_28180.
Step 2: Formamidopyrimidine nucleoside triphosphate <=> 2,5-Diaminopyrimidine nucleoside triphosphate. Formamidopyrimidine nucleoside triphosphate + H2O <=> 2,5-Diaminopyrimidine nucleoside triphosphate + Formate (R05046, EC 3.5.4.16). Catalysed by GTP cyclohydrolase IA: folE; GTP cyclohydrolase IB: E3Z27_28180.
Step 3: 2,5-Diaminopyrimidine nucleoside triphosphate <=> 2,5-Diamino-6-(5'-triphosphoryl-3',4'-trihydroxy-2'-oxopentyl)-amino-4-oxopyrimidine (R05048, EC 3.5.4.16). Catalysed by GTP cyclohydrolase IA: folE; GTP cyclohydrolase IB: E3Z27_28180.
Step 4: 2,5-Diamino-6-(5'-triphosphoryl-3',4'-trihydroxy-2'-oxopentyl)-amino-4-oxopyrimidine <=> 7,8-Dihydroneopterin 3'-triphosphate. 7,8-Dihydroneopterin 3'-triphosphate + H2O <=> 2,5-Diamino-6-(5'-triphosphoryl-3',4'-trihydroxy-2'-oxopentyl)-amino-4-oxopyrimidine (R04639, EC 3.5.4.16). Catalysed by GTP cyclohydrolase IA: folE; GTP cyclohydrolase IB: E3Z27_28180.
Step 5: 7,8-Dihydroneopterin 3'-triphosphate <=> Dihydroneopterin phosphate. Reaction R04638. No gene is listed for this step.
Step 6: Dihydroneopterin phosphate <=> 7,8-Dihydroneopterin. Reaction R04621. No gene is listed for this step.
* Alternative to steps 5-6: 7,8-Dihydroneopterin 3'-triphosphate <=> 7,8-Dihydroneopterin. 7,8-Dihydroneopterin 3'-triphosphate + 3 H2O <=> 7,8-Dihydroneopterin + 3 Orthophosphate (R04620, EC 3.1.3.1). Catalysed by alkaline phosphatase D: E3Z27_02365, E3Z27_03935.
Step 7: 7,8-Dihydroneopterin <=> 6-(Hydroxymethyl)-7,8-dihydropterin. 7,8-Dihydroneopterin <=> Glycolaldehyde + 6-(Hydroxymethyl)-7,8-dihydropterin (R03504, EC 4.1.2.25). Catalysed by 7,8-dihydroneopterin aldolase/epimerase/oxygenase: folB (E3Z27_25750).
Step 8: 6-(Hydroxymethyl)-7,8-dihydropterin <=> 6-Hydroxymethyl-7,8-dihydropterin diphosphate. ATP + 6-(Hydroxymethyl)-7,8-dihydropterin <=> AMP + 6-Hydroxymethyl-7,8-dihydropterin diphosphate (R03503, EC 2.7.6.3). Catalysed by 2-amino-4-hydroxy-6-hydroxymethyldihydropteridine diphosphokinase: folK (E3Z27_23970), folK (E3Z27_25745).
Step 9: From the product of step 7: 6-(Hydroxymethyl)-7,8-dihydropterin <=> Dihydropteroate. 6-(Hydroxymethyl)-7,8-dihydropterin + 4-Aminobenzoate <=> Dihydropteroate + H2O (R03066, EC 2.5.1.15). Catalysed by dihydropteroate synthase: folP (E3Z27_03805).
Step 10: From the product of step 8: 6-Hydroxymethyl-7,8-dihydropterin diphosphate <=> Dihydropteroate. 6-Hydroxymethyl-7,8-dihydropterin diphosphate + 4-Aminobenzoate <=> Diphosphate + Dihydropteroate (R03067, EC 2.5.1.15). Catalysed by dihydropteroate synthase: folP.
Step 11: Dihydropteroate <=> Dihydrofolate. ATP + Dihydropteroate + L-Glutamate <=> ADP + Orthophosphate + Dihydrofolate (R02237, EC 6.3.2.12, 6.3.2.17). Catalysed by dihydrofolate synthase / folylpolyglutamate synthase: folC (E3Z27_18870).
Step 12: Dihydrofolate <=> Tetrahydrofolate. Tetrahydrofolate + NAD+ <=> Dihydrofolate + NADH + H+ (R00936, EC 1.5.1.3). Catalysed by dihydrofolate reductase: E3Z27_26800; dihydromonapterin reductase / dihydrofolate reductase: folM (E3Z27_04410). Alternatively: Tetrahydrofolate + NADP+ <=> Dihydrofolate + NADPH + H+ (R00939, EC 1.5.1.3). Catalysed by dihydrofolate reductase: E3Z27_26800; dihydromonapterin reductase / dihydrofolate reductase: folM.

Valine/isoleucine biosynthesis, pyruvate => valine / 2-oxobutanoate => isoleucine (module M00019, complete in this genome):
Step 1: Pyruvate <=> (S)-2-Acetolactate. (S)-2-Acetolactate + CO2 <=> 2 Pyruvate (R00226, EC 2.2.1.6). Catalysed by acetolactate synthase I/II/III large subunit: E3Z27_14820, E3Z27_22660, E3Z27_23880; acetolactate synthase I/III small subunit: ilvN (E3Z27_23875).
Step 2: (S)-2-Acetolactate <=> 3-Hydroxy-3-methyl-2-oxobutanoic acid (R05071, EC 1.1.1.86). Catalysed by ketol-acid reductoisomerase: ilvC (E3Z27_23870).
Step 3: 3-Hydroxy-3-methyl-2-oxobutanoic acid => (R)-2,3-Dihydroxy-3-methylbutanoate. (R)-2,3-Dihydroxy-3-methylbutanoate + NADP+ <=> 3-Hydroxy-3-methyl-2-oxobutanoic acid + NADPH + H+ (R04440, EC 1.1.1.86). Catalysed by ketol-acid reductoisomerase: ilvC.
* Alternative to steps 2-3: (S)-2-Acetolactate => (R)-2,3-Dihydroxy-3-methylbutanoate. (R)-2,3-Dihydroxy-3-methylbutanoate + NADP+ <=> (S)-2-Acetolactate + NADPH + H+ (R04439, EC 1.1.1.86). Catalysed by ketol-acid reductoisomerase: ilvC.
Step 4: (R)-2,3-Dihydroxy-3-methylbutanoate <=> 3-Methyl-2-oxobutanoic acid. (R)-2,3-Dihydroxy-3-methylbutanoate <=> 3-Methyl-2-oxobutanoic acid + H2O (R04441, EC 4.2.1.9). Catalysed by dihydroxy-acid dehydratase: ilvD (E3Z27_26785).
